One subsystem of R_gnavus (DriesClose/Validation-PaRMMoSaHN), a genome-scale metabolic model of an organism or community that the file does not name: 5 reactions and 3 genes.

- L-Serine => Pyruvate + NH3 in the cytosol. L-serine ammonia-lyase (EC 4.3.1.19, 4.2.1.16), encoded by BPNJPA_06805 and BPNJPA_06810.
- L-Serine <=> H2O + Dehydroalanine in the cytosol. L-Serine hydro-lyase (deaminating) (EC 4.3.1.17, 4.2.1.13), encoded by BPNJPA_06805 and BPNJPA_06810.
- H2O + Dehydroalanine => Pyruvate + NH3 in the cytosol. 2-Aminoacrylate aminohydrolase (EC 4.3.1.17, 4.2.1.13), encoded by BPNJPA_06805 and BPNJPA_06810.
- H2O + Glycine + 5-10-Methylenetetrahydrofolate <=> L-Serine + Tetrahydrofolate in the cytosol. 5,10-Methylenetetrahydrofolate:glycine hydroxymethyltransferase (EC 2.1.2.1), encoded by BPNJPA_09580.
- L-Serine + H4MPT => H2O + Glycine + 5,10-Methylenetetrahydromethanopterin in the cytosol. 5,10-methylenetetrahydromethanopterin:glycine hydroxymethyltransferase (EC 2.1.2.1), encoded by BPNJPA_09580.

Genes: BPNJPA_06805, BPNJPA_06810, BPNJPA_09580

Subsystem: glycine betaine degradation III